# Microbial metabolism in diverse environments - Cardinium endosymbiont cEper1 of Encarsia pergandiella
KEGG pathway che01120
Organism: Cardinium endosymbiont cEper1 of Encarsia pergandiella (Prokaryotes > Bacteria > Bacteroidota > Cardinium)
Genes are placed on KEGG's reference pathway by orthology. The organism may not use every step.
Class: Pathway map

## CAM (Crassulacean acid metabolism), light (module M00169, complete in this genome)
1) (S)-Malate <=> Pyruvate + CO2. (S)-Malate + NADP+ <=> Pyruvate + CO2 + NADPH + H+ (R00216, EC 1.1.1.40). Catalysed by malate dehydrogenase (oxaloacetate-decarboxylating)(NADP+): maeB (CAHE_0572).
2) Pyruvate <=> Phosphoenolpyruvate. ATP + Pyruvate + Orthophosphate <=> AMP + Phosphoenolpyruvate + Diphosphate (R00206, EC 2.7.9.1). Catalysed by pyruvate, orthophosphate dikinase: ppdK (CAHE_0052).

## Further reactions
- Acetyl-CoA <=> Malonyl-CoA. ATP + Acetyl-CoA + HCO3- <=> ADP + Orthophosphate + Malonyl-CoA (R00742, EC 6.4.1.2). Catalysed by acetyl-CoA carboxylase, biotin carboxylase subunit: accC (CAHE_0422); acetyl-CoA carboxylase carboxyl transferase subunit alpha: accA (CAHE_0082); acetyl-CoA carboxylase carboxyl transferase subunit beta: accD (CAHE_0012); acetyl-CoA carboxylase biotin carboxyl carrier protein: accB (CAHE_0421).
- 3-Phospho-D-glycerate <=> 3-Phospho-D-glyceroyl phosphate. ATP + 3-Phospho-D-glycerate <=> ADP + 3-Phospho-D-glyceroyl phosphate (R01512, EC 2.7.2.3). Catalysed by phosphoglycerate kinase: pgk (CAHE_0097).
- 3-Phospho-D-glyceroyl phosphate <=> D-Glyceraldehyde 3-phosphate. D-Glyceraldehyde 3-phosphate + Orthophosphate + NAD+ <=> 3-Phospho-D-glyceroyl phosphate + NADH + H+ (R01061, EC 1.2.1.12). Catalysed by glyceraldehyde 3-phosphate dehydrogenase (phosphorylating): gap (CAHE_0506).
- D-Glyceraldehyde 3-phosphate <=> Glycerone phosphate (R01015, EC 5.3.1.1). Catalysed by triosephosphate isomerase (TIM): tpiA (CAHE_0062).
- Glycine <=> L-Serine. 5,10-Methylenetetrahydrofolate + Glycine + H2O <=> Tetrahydrofolate + L-Serine (R00945, EC 2.1.2.1). Catalysed by glycine hydroxymethyltransferase: glyA (CAHE_0589).
- 2-Phospho-D-glycerate <=> Phosphoenolpyruvate. 2-Phospho-D-glycerate <=> Phosphoenolpyruvate + H2O (R00658, EC 4.2.1.11). Catalysed by enolase 1/2/3: eno (CAHE_0835).
- Acetate <=> Acetyl-CoA. ATP + Acetate + CoA <=> AMP + Diphosphate + Acetyl-CoA (R00235, EC 6.2.1.1). Catalysed by acetyl-CoA synthetase: Acss2 (CAHE_0765).
- Pyruvate <=> Acetyl-CoA. Pyruvate + CoA + NAD+ <=> Acetyl-CoA + CO2 + NADH + H+ (R00209, EC 1.2.1.104). Catalysed by pyruvate dehydrogenase E1 component subunit alpha: pdhA (CAHE_0453); pyruvate dehydrogenase E1 component subunit beta: pdhB (CAHE_0063); dihydrolipoyl dehydrogenase: lpdA (CAHE_0581); pyruvate dehydrogenase E2 component (dihydrolipoyllysine-residue acetyltransferase): pdhC (CAHE_0047).
- 2-Oxoglutarate <=> Succinyl-CoA. 2-Oxoglutarate + CoA + NAD+ <=> Succinyl-CoA + CO2 + NADH + H+ (R08549, EC 1.2.1.105). Catalysed by dihydrolipoyl dehydrogenase: lpdA; 2-oxoglutarate dehydrogenase E2 component (dihydrolipoamide succinyltransferase): bfmBB (CAHE_0169).
- L-Glutamate <=> L-Glutamyl-tRNA(Glu). tRNA(Glu) + L-Glutamate + ATP <=> L-Glutamyl-tRNA(Glu) + Diphosphate + AMP (R05578, EC 6.1.1.17). Catalysed by glutamyl-tRNA synthetase: gltX (CAHE_0356).
- L-Serine <=> 5,10-Methylenetetrahydromethanopterin. L-Serine + 5,6,7,8-Tetrahydromethanopterin <=> 5,10-Methylenetetrahydromethanopterin + Glycine + H2O (R09099, EC 2.1.2.1). Catalysed by glycine hydroxymethyltransferase: glyA.
- 2-Phospho-D-glycerate <=> 3-Phospho-D-glycerate (R01518, EC 5.4.2.12). Catalysed by 2,3-bisphosphoglycerate-independent phosphoglycerate mutase: gpmI (CAHE_0692).
- 3'-Phosphoadenylyl sulfate <=> Adenylyl sulfate. 3'-Phosphoadenylyl sulfate + H2O <=> Adenylyl sulfate + Orthophosphate (R00508, EC 3.1.3.7). Catalysed by bifunctional oligoribonuclease and PAP phosphatase NrnA: CAHE_0668.
- Butanoyl-CoA <=> Crotonoyl-CoA. Butanoyl-CoA + NAD+ <=> Crotonoyl-CoA + NADH + H+ (R01171, EC 1.3.1.44). Catalysed by enoyl-[acyl-carrier protein] reductase / trans-2-enoyl-CoA reductase (NAD+): CAHE_0279.
- LL-2,6-Diaminoheptanedioate <=> meso-2,6-Diaminoheptanedioate (R02735, EC 5.1.1.7). Catalysed by diaminopimelate epimerase: dapF (CAHE_0116).

## Modules complete in this genome
- CAM (Crassulacean acid metabolism), light (M00169)
